Arginine and proline metabolism in an organism or community that the file does not name
Subsystem of ZS_bin_17_pep (JianfengLiu1/Biohydrogen_GEMs_iMeta), a genome-scale metabolic model of an organism or community that the file does not name. It holds 15 reactions and 4 genes.
The model file names no subsystems; reactions are grouped by the subsystem or pathway that their identifiers have in BiGG, VMH, KEGG or MetaCyc, so a group may be only a fragment of its pathway.

1. Aminopeptidase (pro-gly)
   H2O + L-Prolinylglycine -> Glycine + L-Proline  (cytosol)
   Genes: ZS_bin_17_GM001107

2. Proline dehydrogenase (q8)
   L-Proline + Ubiquinone-8 -> 1-Pyrroline-5-carboxylate + H+ + Ubiquinol-8  (cytosol)

3. 1-pyrroline-5-carboxylate dehydrogenase, EC 1.2.1.88, 1.5.1.12
   1-Pyrroline-5-carboxylate + 2 H2O + NAD+ -> L-Glutamate + H+ + NADH  (cytosol)
   Genes: ZS_bin_17_GM001274

4. Acetylornithine transaminase, EC 2.6.1.11
   N2-Acetyl-L-ornithine + 2-Oxoglutarate <-> N-Acetyl-L-glutamate 5-semialdehyde + L-Glutamate  (cytosol)

5. N-acetyl-g-glutamyl-phosphate reductase, EC 1.2.1.38
   N-Acetyl-L-glutamate 5-semialdehyde + NADP+ + Phosphate <-> N-Acetyl-L-glutamyl 5-phosphate + H+ + NADPH  (cytosol)

6. Glutamate 5-kinase, EC 2.7.2.11
   ATP + L-Glutamate -> L-Glutamate 5-phosphate + ADP  (cytosol)

7. Glutamate 5 semialdehyde dehydrogenase, EC 1.2.1.41
   L-Glutamate 5-phosphate + H+ + NADH -> L-Glutamate 5-semialdehyde + NAD+ + Phosphate  (cytosol)

8. L-glutamate 5-semialdehyde dehydratase (spontaneous)
   L-Glutamate 5-semialdehyde -> 1-Pyrroline-5-carboxylate + H2O + H+  (cytosol)

9. Pyrroline-5-carboxylate reductase(nadh), EC 1.5.1.2, 1.5.99.8
   1-Pyrroline-5-carboxylate + 2 H+ + NADH -> NAD+ + L-Proline  (cytosol)

10. L hydroxyproline reductase  NADP, EC 1.5.1.12, 1.5.1.2
   L 1 Pyrroline 3 hydroxy 5 carboxylate + 2 H+ + NADPH <-> Trans 4 Hydroxy L proline + NADP+  (cytosol)

11. PY5CDHE
   L 1 Pyrroline 3 hydroxy 5 carboxylate + 2 H2O + NADP+ -> L erythro 4 Hydroxyglutamate + H+ + NADPH  (cytosol)

12. L erythro 4 Hydroxyglutamate2 oxoglutarate aminotransferase, EC 2.6.1.23
   2-Oxoglutarate + L erythro 4 Hydroxyglutamate -> 4 Hydroxy 2 oxoglutarate + L-Glutamate  (cytosol)
   Genes: ZS_bin_17_GM001019

13. Argininosuccinate lyase, EC 4.3.2.1
   N(omega)-(L-Arginino)succinate <-> L-Arginine + Fumarate  (cytosol)

14. Ornithine carbamoyltransferase, EC 2.1.3.3
   Carbamoyl phosphate + Ornithine <-> L-Citrulline + H+ + Phosphate  (cytosol)
   Genes: ZS_bin_17_GM000795

15. Ornithine carbamoyltransferase  catabolic
   L-Citrulline + H+ + Phosphate -> Carbamoyl phosphate + Ornithine  (cytosol)
   Genes: ZS_bin_17_GM000795